One subsystem of bigg_universe (cdanielmachado/carveme), a genome-scale metabolic model of an organism or community that the file does not name: 4 reactions.
The model file names no subsystems; reactions are grouped by the subsystem or pathway that their identifiers have in BiGG, VMH, KEGG or MetaCyc, so a group may be only a fragment of its pathway.

1. Ornithine carbamoyltransferase, EC 2.1.3.3
   Carbamoyl phosphate + Ornithine <-> L-Citrulline + Phosphate  (cytosol)

2. Argininosuccinate synthase, EC 6.3.4.5
   L-Aspartate + ATP + L-Citrulline <-> AMP + N(omega)-(L-Arginino)succinate + 2 H+ + Diphosphate  (cytosol)

3. Ornithine carbamoyltransferase, chloroplast, EC 2.1.3.3
   Carbamoyl phosphate + Ornithine <-> L-Citrulline + Phosphate  (chloroplast)

4. Ornithine carbamoyltransferase, mitochondrial, EC 2.1.3.3
   Carbamoyl phosphate + Ornithine <-> L-Citrulline + Phosphate  (mitochondria)

Subsystem: Arginine and proline metabolism;Urea cycle and metabolism of amino groups